One subsystem of SRR9219963.asm1 (Gibbons-Lab/2021_microbiome_course_data), a genome-scale metabolic model of an organism or community that the file does not name: 15 reactions and 12 genes.
The model file names no subsystems; reactions are grouped by the subsystem or pathway that their identifiers have in BiGG, VMH, KEGG or MetaCyc, so a group may be only a fragment of its pathway.

reaction | equation | compartment | EC | gene rule | PMID
AAAN | Acetaldehyde + Acetyl-CoA + H+ + NADH <-> S-acetoin + CoA + NAD+ | cytosol | - | k141_105_16 and k141_10_55 and k141_10_56 | -
Alcohol dehydrogenase (butanol) NADP depnedent | Butanol + NADP+ -> Butanal + H+ + NADPH | cytosol | 1.1.1.-, 1.1.1.1, 1.1.1.188, 1.1.1.2, 1.1.1.21 | k141_58_11 | -
Butanol synthase | Butanal + H+ + NADH <-> 1-Butanol + NAD+ | cytosol | 1.1.1.- | k141_0_49 or k141_186_8 or k141_199_30 or k141_58_11 | -
Butanol synthase (NADPH) | Butanal + H+ + NADPH -> 1-Butanol + NADP+ | cytosol | 1.1.1.-, 1.1.1.1, 1.1.1.188, 1.1.1.2, 1.1.1.21 | k141_58_11 | -
3-HYDROXYBUTYRATE-DEHYDROGENASE-RXN | (R)-3-Hydroxybutanoate + NAD+ <-> Acetoacetate + H+ + NADH | cytosol | 1.1.1.30 | k141_84_15 | -
BNOCA | Butanoyl-CoA + H+ + NADPH -> Butanal + CoA + NADP+ | cytosol | - | k141_58_11 | -
Butyryl-coA reductase (NADH) | Butanoyl-CoA + H+ + NADH -> Butanal + CoA + NAD+ | cytosol | 1.2.1.10, 1.2.1.57, 1.2.1.87 | k141_58_11 | -
R R  butanediol dehydrogenase | R R 2 3 Butanediol + NAD+ <-> R Acetoin + H+ + NADH | cytosol | 1.1.1.4 | k141_39_69 | -
Acetoin dehydrogenase | R Acetoin + NAD+ -> Diacetyl + H+ + NADH | cytosol | 1.1.1.303 | k141_84_15 | -
ACTD_1 | Diacetyl + NADH + H+ -> R Acetoin + NAD+ | cytosol | - | k141_128_43 | -
Acetoin dehydrogenase | R Acetoin + NADP+ -> Diacetyl + H+ + NADPH | cytosol | - | k141_84_15 | -
SAOR | Diacetyl + NADH + H+ -> S-acetoin + NAD+ | cytosol | - | k141_128_43 | -
Butyrate kinase | ATP + Butyrate (n-C4:0) <-> ADP + Butanoyl phosphate | cytosol | 2.7.2.7 | - | -
Phosphate butyryltransferase | Butanoyl-CoA + Phosphate <-> Butanoyl phosphate + CoA | cytosol | 2.3.1.19 | k141_99_7 | -
HCO3 equilibration reaction | CO2 + H2O <-> H+ + Bicarbonate | cytosol | 4.2.1.1 | k141_142_17 (can also be spontaneous) | -

Genes: k141_105_16, k141_10_55, k141_10_56, k141_84_15, k141_128_43, k141_58_11, k141_39_69, k141_0_49, k141_186_8, k141_199_30, k141_142_17, k141_99_7

Subsystem: Butanoate metabolism